UMP biosynthesis I in an organism or community that the file does not name
Subsystem of CG (cumbof/muODE), a genome-scale metabolic model of an organism or community that the file does not name. It holds 8 reactions and 7 genes.

1. hydrogen-carbonate:L-glutamine amido-ligase (ADP-forming, carbamate-phosphorylating) (rxn00414_c0), EC 6.3.5.5
   H2O + 2 ATP + L-Glutamine + H2CO3 => Phosphate + 2 H+ + 2 ADP + L-Glutamate + Carbamoylphosphate  (cytosol)
   Genes: CP102272_1_4294 and CP102272_1_4295

2. Carbamoyl-phosphate:L-aspartate carbamoyltransferase (rxn01018_c0), EC 2.1.3.2
   Carbamoylphosphate + L-Aspartate <=> Phosphate + H+ + N-Carbamoyl-L-aspartate  (cytosol)
   Genes: CP102272_1_3245

3. (S)-Dihydroorotate amidohydrolase (rxn01465_c0), EC 3.5.2.3
   H2O + S-Dihydroorotate <=> H+ + N-Carbamoyl-L-aspartate  (cytosol)
   Genes: CP102272_1_5154 or CP102272_1_5217

4. rxn07456 (rxn07456_c0), EC 6.3.5.5
   NH3 + 2 ATP + H2CO3 => Phosphate + 2 H+ + 2 ADP + Carbamoylphosphate  (cytosol)
   Genes: CP102272_1_4294 and CP102272_1_4295

5. (S)-dihydroorotate:quinone oxidoreductase (rxn08335_c0), EC 1.3.98.1
   S-Dihydroorotate + Ubiquinone-8 => Orotate + Ubiquinol-8  (cytosol)

6. Orotidine-5'-phosphate:diphosphate phospho-alpha-D-ribosyl-transferase (rxn01362_c0), EC 2.4.2.10
   PRPP + Orotate => PPi + H+ + Orotidylic acid  (cytosol)
   Genes: CP102272_1_1988

7. orotidine-5'-phosphate carboxy-lyase (UMP-forming) (rxn00710_c0), EC 4.1.1.23
   H+ + Orotidylic acid => CO2 + UMP  (cytosol)
   Genes: CP102272_1_1985

8. 5-fluorouridine monophosphate:diphosphate phospho-alpha-D-ribosyl-transferase (rxn11759_c0), EC 2.4.2.10
   PRPP + 5-FU => PPi + 5-Fluorouridine monophosphate  (cytosol)
   Genes: CP102272_1_1988